Nicotinate and nicotinamide metabolism in Carnobacterium maltaromaticum
Subsystem of Carnobacterium_maltaromaticum_A42_bc86_testmultiplegenomes (TheMEMOLab/SalmonMicrobialGenomeAtlas_SMGA), a genome-scale metabolic model of Carnobacterium maltaromaticum. It holds 12 reactions and 19 genes.
The model file names no subsystems; reactions are grouped by the subsystem or pathway that their identifiers have in BiGG, VMH, KEGG or MetaCyc, so a group may be only a fragment of its pathway.

1. ATP NAD plus 2 phosphotransferase, EC 2.7.1.23
   ATP + NAD+ <=> ADP + H+ + NADP+  (cytosol)
   Genes: Carnobacterium_maltaromaticum_A42_bc86__testmultiplegenomes.RAST.CDS.2975

2. ATP nicotinamide nucleotide adenylyltransferase, EC 2.7.7.1, 2.7.7.18
   ATP + NMN => Diphosphate + NAD+  (cytosol)
   Genes: Carnobacterium_maltaromaticum_A42_bc86__testmultiplegenomes.RAST.CDS.1508

3. Nicotinamide D ribonucleotide amidohydrolase, EC 3.5.1.42
   H2O + NMN <=> Ammonium + Nicotinate D-ribonucleotide  (cytosol)
   Genes: Carnobacterium_maltaromaticum_A42_bc86__testmultiplegenomes.RAST.CDS.2657 or Carnobacterium_maltaromaticum_A42_bc86__testmultiplegenomes.RAST.CDS.2658

4. Nicotinate D ribonucleotide diphosphate phosphoribosyltransferase, EC 2.4.2.11
   Diphosphate + Nicotinate D-ribonucleotide <=> 5-Phospho-alpha-D-ribose 1-diphosphate + Nicotinate  (cytosol)
   Genes: Carnobacterium_maltaromaticum_A42_bc86__testmultiplegenomes.RAST.CDS.3379 or Carnobacterium_maltaromaticum_A42_bc86__testmultiplegenomes.RAST.CDS.3378 or Carnobacterium_maltaromaticum_A42_bc86__testmultiplegenomes.RAST.CDS.3380

5. Nicotinate D ribonucleoside orthophosphate ribosyltransferase, EC 2.4.2.1
   Phosphate + Nicotinate D-ribonucleoside <=> H+ + Alpha-D-Ribose 1-phosphate + Nicotinate  (cytosol)
   Genes: Carnobacterium_maltaromaticum_A42_bc86__testmultiplegenomes.RAST.CDS.2045 or Carnobacterium_maltaromaticum_A42_bc86__testmultiplegenomes.RAST.CDS.3464 or Carnobacterium_maltaromaticum_A42_bc86__testmultiplegenomes.RAST.CDS.1958

6. nicotinic acid mononucleotide pyrophosphorylase, EC 2.4.2.11, 6.3.4.21
   ATP + H2O + 5-Phospho-alpha-D-ribose 1-diphosphate + Nicotinate => ADP + Phosphate + H+ + Diphosphate + Nicotinate D-ribonucleotide  (cytosol)
   Genes: Carnobacterium_maltaromaticum_A42_bc86__testmultiplegenomes.RAST.CDS.3378 or Carnobacterium_maltaromaticum_A42_bc86__testmultiplegenomes.RAST.CDS.3380 or Carnobacterium_maltaromaticum_A42_bc86__testmultiplegenomes.RAST.CDS.3379

7. ATP nicotinamide nucleotide adenylyltransferase, EC 2.7.7.1, 2.7.7.18
   ATP + Nicotinate D-ribonucleotide <=> Diphosphate + Deamino-NAD+  (cytosol)
   Genes: Carnobacterium_maltaromaticum_A42_bc86__testmultiplegenomes.RAST.CDS.1508

8. deamido NAD plus ammonia ligase AMP forming, EC 6.3.1.5, 6.3.5.1
   ATP + Ammonium + Deamino-NAD+ => 2 H+ + Diphosphate + AMP + NAD+  (cytosol)
   Genes: Carnobacterium_maltaromaticum_A42_bc86__testmultiplegenomes.RAST.CDS.3377

9. Nicotinate D ribonucleotide phosphohydrolase, EC 3.1.3.5
   H2O + Nicotinate D-ribonucleotide => Phosphate + Nicotinate D-ribonucleoside  (cytosol)
   Genes: Carnobacterium_maltaromaticum_A42_bc86__testmultiplegenomes.RAST.CDS.237 or Carnobacterium_maltaromaticum_A42_bc86__testmultiplegenomes.RAST.CDS.234 or Carnobacterium_maltaromaticum_A42_bc86__testmultiplegenomes.RAST.CDS.4450 or Carnobacterium_maltaromaticum_A42_bc86__testmultiplegenomes.RAST.CDS.235 or Carnobacterium_maltaromaticum_A42_bc86__testmultiplegenomes.RAST.CDS.236 or Carnobacterium_maltaromaticum_A42_bc86__testmultiplegenomes.RAST.CDS.4449

10. N Ribosylnicotinamide orthophosphate ribosyltransferase, EC 2.4.2.1
   Phosphate + N Ribosylnicotinamide <=> H+ + Alpha-D-Ribose 1-phosphate + Nicotinamide  (cytosol)
   Genes: (Carnobacterium_maltaromaticum_A42_bc86__testmultiplegenomes.RAST.CDS.2045 or Carnobacterium_maltaromaticum_A42_bc86__testmultiplegenomes.RAST.CDS.3464 or Carnobacterium_maltaromaticum_A42_bc86__testmultiplegenomes.RAST.CDS.1958) or (Carnobacterium_maltaromaticum_A42_bc86__testmultiplegenomes.RAST.CDS.3464 or Carnobacterium_maltaromaticum_A42_bc86__testmultiplegenomes.RAST.CDS.1958)

11. Nicotinamide amidohydrolase, EC 3.5.1.19, 3.5.1.4
   H2O + Nicotinamide => Ammonium + Nicotinate  (cytosol)
   Genes: Carnobacterium_maltaromaticum_A42_bc86__testmultiplegenomes.RAST.CDS.1563 or Carnobacterium_maltaromaticum_A42_bc86__testmultiplegenomes.RAST.CDS.1562

12. Nicotinamide ribonucleotide phosphohydrolase, EC 3.1.3.5
   H2O + NMN => Phosphate + N Ribosylnicotinamide  (cytosol)
   Genes: Carnobacterium_maltaromaticum_A42_bc86__testmultiplegenomes.RAST.CDS.236 or Carnobacterium_maltaromaticum_A42_bc86__testmultiplegenomes.RAST.CDS.4449 or Carnobacterium_maltaromaticum_A42_bc86__testmultiplegenomes.RAST.CDS.4450 or Carnobacterium_maltaromaticum_A42_bc86__testmultiplegenomes.RAST.CDS.235 or Carnobacterium_maltaromaticum_A42_bc86__testmultiplegenomes.RAST.CDS.234 or Carnobacterium_maltaromaticum_A42_bc86__testmultiplegenomes.RAST.CDS.237